PHAs Metabolism in an organism or community that the file does not name
Subsystem of P1_F2 (Mvgnu/glyclact), a genome-scale metabolic model of an organism or community that the file does not name. It holds 27 reactions and 1 gene.
The model file names no subsystems; reactions are grouped by the subsystem or pathway that their identifiers have in BiGG, VMH, KEGG or MetaCyc, so a group may be only a fragment of its pathway.

1. 3 Hydroxyacyl ACPCoA Transacylase (3HAACOAT80)
   (R)-3-Hydroxyoctanoyl-[acyl-carrier protein] + CoA ⇌ Acyl carrier protein + (R)-Hydroxyoctanoyl-CoA  (cytosol)

2. 3 hydroxyacyl Coa dehydratase   3R  3 hydroxyoctanoyl CoA (RECOAH3)
   (R)-Hydroxyoctanoyl-CoA ⇌ H2O + Trans-Oct-2-enoyl-CoA  (cytosol)

3. 3R  3 Hydroxyacyl CoANADP oxidoreductase (RHACOAR80), EC 1.1.1.36
   3-Oxooctanoyl-CoA + H+ + NADPH ⇌ (R)-Hydroxyoctanoyl-CoA + NADP+  (cytosol)
   Genes: HKFHAEKI_02461

4. R 3 Hydroxyacid Acyl CoA Synthetase  C121d6 (ACSPHAC121d6)
   3 Hydroxydodecanoic 6 en acid + ATP + CoA → 3 hydroxy 6Z dodedecenyl CoA + AMP + Diphosphate  (cytosol)

5. R  Hydroxyacyl CoANADP oxidoreductase (RHACOAR121d6)
   3 oxo 6Z dodedecenyl CoA + H+ + NADPH ⇌ 3 hydroxy 6Z dodedecenyl CoA + NADP+  (cytosol)
   Genes: HKFHAEKI_02461

6. 3R  3 Hydroxyacyl CoANADP oxidoreductase (RHACOAR100), EC 1.1.1.36
   3-Oxodecanoyl-CoA + H+ + NADPH ⇌ (R)-Hydroxydecanoyl-CoA + NADP+  (cytosol)
   Genes: HKFHAEKI_02461

7. 3 hydroxyacyl Coa dehydratase   3R  3 hydroxydecanoyl CoA (RECOAH4)
   (R)-Hydroxydecanoyl-CoA ⇌ Trans-Dec-2-enoyl-CoA + H2O  (cytosol)

8. R  Hydroxyacyl CoANADP oxidoreductase (RHACOAR120)
   3-Oxododecanoyl-CoA + H+ + NADPH ⇌ (R)-3-Hydroxydodecanoyl-CoA + NADP+  (cytosol)
   Genes: HKFHAEKI_02461

9. 3 hydroxyacyl Coa dehydratase   3R  3 hydroxydodecanoyl CoA (RECOAH5)
   (R)-3-Hydroxydodecanoyl-CoA ⇌ Trans-Dodec-2-enoyl-CoA + H2O  (cytosol)

10. R  Hydroxyacyl CoANADP oxidoreductase (RHACOAR121d5)
   3 oxo 5Z dodedecenyl CoA + H+ + NADPH ⇌ (R)-Hydroxydodecanoyl-5-en-CoA + NADP+  (cytosol)
   Genes: HKFHAEKI_02461

11. 3R  3 Hydroxyacyl CoANADP oxidoreductase (RHACOAR140), EC 1.1.1.36
   3-Oxotetradecanoyl-CoA + H+ + NADPH ⇌ (R)-3-hydroxytetradecanoyl-coa + NADP+  (cytosol)
   Genes: HKFHAEKI_02461

12. 3 hydroxyacyl Coa dehydratase   3R  3 hydroxytetradecanoyl CoA (RECOAH6)
   (R)-3-hydroxytetradecanoyl-coa ⇌ H2O + Trans-Tetradec-2-enoyl-CoA  (cytosol)

13. R  Hydroxyacyl CoANADP oxidoreductase (RHACOAR141d5)
   3 oxo 5Z tetradecenyl CoA + H+ + NADPH ⇌ 3 hydroxy 5Z tetradecenyl CoA + NADP+  (cytosol)
   Genes: HKFHAEKI_02461

14. R  Hydroxyacyl CoANADP oxidoreductase (RHACOAR141d7)
   3 oxo 7Z tetradecenyl CoA + H+ + NADPH ⇌ (R)-3-hydroxy-cis-myristol-7-eoyl-CoA + NADP+  (cytosol)
   Genes: HKFHAEKI_02461

15. R  Hydroxyacyl CoANADP oxidoreductase (RHACOAR142)
   3 oxo 5Z 8Z tetradec dienyl CoA + H+ + NADPH ⇌ 3 hydroxy 5Z 8Z tetradecedienyl CoA + NADP+  (cytosol)
   Genes: HKFHAEKI_02461

16. 3R  3 Hydroxyacyl CoANADP oxidoreductase (RHACOAR60), EC 1.1.1.36
   3-Oxohexanoyl-CoA + H+ + NADPH ⇌ (R)-Hydroxyhexanoyl-CoA + NADP+  (cytosol)
   Genes: HKFHAEKI_02461

17. 3 hydroxyacyl Coa dehydratase   3R  3 hydroxyhexanoyl CoA (RECOAH2)
   (R)-Hydroxyhexanoyl-CoA ⇌ H2O + Trans-Hex-2-enoyl-CoA  (cytosol)

18. 3R  3 Hydroxyacyl CoANADP oxidoreductase (RHACOAR70)
   3 oxoheptanoyl CoA + H+ + NADPH ⇌ 3 Hydroxyheptanoyl CoA + NADP+  (cytosol)
   Genes: HKFHAEKI_02461

19. 3R  3 Hydroxyacyl CoANADP oxidoreductase (RHACOAR90)
   3 Oxononanoyl CoA + H+ + NADPH ⇌ 3 Hydroxynonanoyl CoA + NADP+  (cytosol)
   Genes: HKFHAEKI_02461

20. R  Hydroxyacyl CoANADP oxidoreductase (RHACOARP100)
   3 Oxophenyldecanoyl CoA + H+ + NADPH ⇌ 3 Hydroxyphenyldecanoyl CoA + NADP+  (cytosol)
   Genes: HKFHAEKI_02461

21. R  Hydroxyacyl CoANADP oxidoreductase (RHACOARP40)
   3 Oxophenylbutanoyl CoA + H+ + NADPH ⇌ 3 Hydroxyphenylbutanoyl CoA + NADP+  (cytosol)
   Genes: HKFHAEKI_02461

22. R  Hydroxyacyl CoANADP oxidoreductase (RHACOARP50)
   3 Oxophenylpentanoyl CoA + H+ + NADPH ⇌ 3 Hydroxyphenylpentanoyl CoA + NADP+  (cytosol)
   Genes: HKFHAEKI_02461

23. R  Hydroxyacyl CoANADP oxidoreductase (RHACOARP60)
   3 Oxophenylhexanoyl CoA + H+ + NADPH ⇌ 3 Hydroxyphenylhexanoyl CoA + NADP+  (cytosol)
   Genes: HKFHAEKI_02461

24. R  Hydroxyacyl CoANADP oxidoreductase (RHACOARP70)
   3 Oxophenylheptanoyl CoA + H+ + NADPH ⇌ 3 Hydroxyphenylheptanoyl CoA + NADP+  (cytosol)
   Genes: HKFHAEKI_02461

25. R  Hydroxyacyl CoANADP oxidoreductase (RHACOARP80)
   3 Oxophenyloctanoyl CoA + H+ + NADPH ⇌ 3 Hydroxyphenyloctanoyl CoA + NADP+  (cytosol)
   Genes: HKFHAEKI_02461

26. R  Hydroxyacyl CoANADP oxidoreductase (RHACOARP90)
   3 Oxophenylnonanoyl CoA + H+ + NADPH ⇌ 3 Hydroxyphenylnonanoyl CoA + NADP+  (cytosol)
   Genes: HKFHAEKI_02461

27. R  Hydroxyacyl CoANADP oxidoreductase (RHACOART60)
   3 Oxo 6 acetylthiohexanoyl CoA + H+ + NADPH ⇌ 3 Hydroxy 6 acetylthiohexanoyl CoA + NADP+  (cytosol)
   Genes: HKFHAEKI_02461